One subsystem of Model Exported from COBRA Toolbox (emilpaulitz/PCM), a genome-scale metabolic model of an organism or community that the file does not name: 13 reactions and 10 genes.

1. Chorismate pyruvate-lyase (amino-accepting), EC 4.1.3.27
   Glutamine + Chorismate -> Pyruvate + Glutamate + H+, proton + Anthranilate  (chloroplast)
   Genes: ATJea_2G28830 and ATJea_5G56620 and At3g55870
   Note: GPR curated from Uniprot stating that this enzyme is aheterotetramer, and a phylogenetic tree from an MSA of allgenes from KEGG associated to this reaction to find out whichof the genes not manually curated in Uniprot is an isoform ofwhich manually curated subunit.

2. (1S,2R)-1-C-(indol-3-yl)glycerol 3-phosphate D-glyceraldehyde-3-phosphate-lyase (reversible), EC 4.2.1.20
   2 H+, proton + Glyceraldehyde 3-phosphate + Indole -> Indoleglycerol phosphate  (chloroplast)
   Genes: ATJea_3G50070 and ATJea_4G33980

3. (1S,2R)-1-C-(indol-3-yl)glycerol 3-phosphate D-glyceraldehyde-3-phosphate-lyase, EC 4.2.1.20
   Indoleglycerol phosphate -> 2 H+, proton + Glyceraldehyde 3-phosphate + Indole  (chloroplast)
   Genes: ATJea_3G50070 and ATJea_4G33980

4. (1S,2R)-1-C-(indol-3-yl)glycerol 3-phosphate D-glyceraldehyde-3-phosphate-lyase (reversible), EC 4.2.1.20
   2 H+, proton + Glyceraldehyde 3-phosphate + Indole -> Indoleglycerol phosphate  (chloroplast)
   Genes: ATJea_3G50070 and ATJea_5G53620

5. (1S,2R)-1-C-(indol-3-yl)glycerol 3-phosphate D-glyceraldehyde-3-phosphate-lyase, EC 4.2.1.20
   Indoleglycerol phosphate -> 2 H+, proton + Glyceraldehyde 3-phosphate + Indole  (chloroplast)
   Genes: ATJea_3G50070 and ATJea_5G53620

6. N-(5-Phospho-beta-D-ribosyl)anthranilate ketol-isomerase, EC 5.3.1.24
   3 H+, proton + N-(5-Phospho-D-ribosyl)anthranilate -> 1-(2-Carboxyphenylamino)-1-deoxy-D-ribulose 5-phosphate  (chloroplast)
   Genes: ATJea_1G36190

7. 1-(2-Carboxyphenylamino)-1-deoxy-D-ribulose-5-phosphate carboxy-lyase(cyclizing), EC 4.1.1.48
   1-(2-Carboxyphenylamino)-1-deoxy-D-ribulose 5-phosphate -> H2O, water + Indoleglycerol phosphate + CO2, carbon dioxide  (chloroplast)

8. N-(5-Phospho-beta-D-ribosyl)anthranilate ketol-isomerase, EC 5.3.1.24
   3 H+, proton + N-(5-Phospho-D-ribosyl)anthranilate -> 1-(2-Carboxyphenylamino)-1-deoxy-D-ribulose 5-phosphate  (chloroplast)
   Genes: ATJea_5G14480

9. L-serine hydro-lyase (adding indole; L-tryptophan-forming), EC 4.2.1.20
   Indole + Serine -> H2O, water + L-Tryptophan  (chloroplast)
   Genes: ATJea_3G50070 and ATJea_4G33980

10. L-serine hydro-lyase (adding indole; L-tryptophan-forming), EC 4.2.1.20
   Indole + Serine -> H2O, water + L-Tryptophan  (chloroplast)
   Genes: ATJea_3G50070 and ATJea_5G53620

11. N-(5-Phospho-D-ribosyl)anthranilate:pyrophosphate phosphoribosyl-transferase (reversible), EC 2.4.2.18
   Anthranilate + 5-Phosphoribosyl 1-pyrophosphate -> Diphosphate, Pyrophosphate + N-(5-Phospho-D-ribosyl)anthranilate  (chloroplast)
   Genes: ATJea_5G25690

12. N-(5-Phospho-D-ribosyl)anthranilate:pyrophosphate phosphoribosyl-transferase, EC 2.4.2.18
   Diphosphate, Pyrophosphate + N-(5-Phospho-D-ribosyl)anthranilate -> Anthranilate + 5-Phosphoribosyl 1-pyrophosphate  (chloroplast)
   Genes: ATJea_5G25690

13. Chorismate pyruvate-lyase (amino-accepting), EC 4.1.3.27
   Glutamine + Chorismate -> Pyruvate + Glutamate + H+, proton + Anthranilate  (chloroplast)
   Genes: ATJea_2G28830 and ATJea_5G56620 and At5g05730
   Note: GPR curated from Uniprot stating that this enzyme is aheterotetramer, and a phylogenetic tree from an MSA of allgenes from KEGG associated to this reaction to find out whichof the genes not manually curated in Uniprot is an isoform ofwhich manually curated subunit.

Subsystem: MetaCyc:L-tryptophan biosynthesis